One subsystem of Gut microbiome atlas model msp_0639, a genome-scale metabolic model of Faecalibacterium prausnitzii 6 (metagenomic species pangenome msp_0639): 3 reactions.
The model file names no subsystems; reactions are grouped by the subsystem or pathway that their identifiers have in BiGG, VMH, KEGG or MetaCyc, so a group may be only a fragment of its pathway.

1. 3'-Phospho-5'-adenylyl sulfate 3'(2')-phosphohydrolase, EC 3.1.3.7
   H2O + 3-phosphoadenylylsulfate → Phosphate + H+ + APS  (cytosol)

2. adenosine 3',5'-bisphosphate,sulfite:oxidized-thioredoxin oxidoreductase, EC 1.8.4.8
   3-phosphoadenylylsulfate + trdrd → Adenosine 3-5-bisphosphate + Sulfite + trdox  (cytosol)

3. Sulfite:oxygen oxidoreductase, EC 1.8.3.1
   H2O + O2 + Sulfite → H2O2 + Sulfate + H+  (cytosol)

Subsystem: Sulfur metabolism